iTgon (maureencarey/paradigm): Fatty acid synthesis
Organism: an organism or community that the file does not name
6 reactions.
The model file names no subsystems; reactions are grouped by the subsystem or pathway that their identifiers have in BiGG, VMH, KEGG or MetaCyc, so a group may be only a fragment of its pathway.

1. Butyrate Coenzyme A Ligase (HMR_0180)
   ATP + CoA + Decanoate (n-C10:0) → AMP + Decanoyl-CoA (n-C10:0CoA) + Diphosphate  (cytoplasm)

2. Long-Chain-Fatty-Acid Coenzyme A Ligase (HMR_0200)
   ATP + CoA + Tetradecenoate (n-C14:1) → 9E-Tetradecenoyl Coenzyme A + AMP + Diphosphate  (cytoplasm)

3. RE0565 (RE0565C), EC 2.3.1.199
   H+ + Malonyl CoA + Stearoyl-CoA (n-C18:0CoA) → 3-oxoicosanoyl-CoA(4-) + CO2 + CoA  (cytoplasm)
   Rhea 35321, 35322; MetaNetX MNXR103450

4. RE0566 (RE0566C)
   3-oxoicosanoyl-CoA(4-) + H+ + NADPH → 3-hydroxyeicosanoyl-CoA (4-) + NADP+  (cytoplasm)
   Rhea 35339, 35340; MetaNetX MNXR103451

5. RE0567 (RE0567C)
   3-hydroxyeicosanoyl-CoA (4-) → Trans-eicos-2-enoyl-CoA + H2O  (cytoplasm)
   MetaNetX MNXR103452

6. RE0568 (RE0568C)
   Trans-eicos-2-enoyl-CoA + H+ + NADPH → Arachidyl coenzyme A + NADP+  (cytoplasm)
   MetaNetX MNXR103453